A KEGG organism pathway
Organism: Bifidobacterium longum subsp. longum JDM301 (Prokaryotes > Bacteria > Actinomycetota > Bifidobacterium)
Genes are placed on KEGG's reference pathway by orthology. The organism may not use every step.

Genes:
* BLJ_1161: Peptidylprolyl isomerase [K03767; EC 5.2.1.8]

This pathway is Viral life cycle - HIV-1 - Bifidobacterium longum subsp. longum JDM301.
KEGG pathway bll03250
Class: Genetic Information Processing > Information processing in viruses
